# Cardiolipin Biosynthesis CL(20:4(5Z,8Z,11Z,14Z)/18:1(9Z)/20:5(5Z,8Z,11Z,14Z,17Z)/20:3(11Z,14Z,17Z)) (SMP0321377)

Organism: Mus musculus
Category: Metabolite Pathway / Metabolic

## Summary
Cardiolipin (CL) is an important component of the inner mitochondrial membrane where it constitutes about 20% of the total lipid composition. It is essential for the optimal function of numerous enzymes that are involved in mitochondrial energy metabolism (Wikipedia). Cardiolipin biosynthesis occurs mainly in the mitochondria, but there also exists an alternative synthesis route for CDP-diacylglycerol that takes place in the endoplasmic reticulum. This second route may supplement this pathway. All membrane-localized enzymes are coloured dark green in the image. First, dihydroxyacetone phosphate (or glycerone phosphate) from glycolysis is used by the cytosolic enzyme glycerol-3-phosphate dehydrogenase [NAD(+)] to synthesize sn-glycerol 3-phosphate. Second, the mitochondrial outer membrane enzyme glycerol-3-phosphate acyltransferase esterifies an acyl-group to the sn-1 position of sn-glycerol 3-phosphate to form 1-acyl-sn-glycerol 3-phosphate (lysophosphatidic acid or LPA). Third, the enzyme 1-acyl-sn-glycerol-3-phosphate acyltransferase converts LPA into phosphatidic acid (PA or 1,2-diacyl-sn-glycerol 3-phosphate) by esterifying an acyl-group to the sn-2 position of the glycerol backbone. PA is then transferred to the inner mitochondrial membrane to continue cardiolipin synthesis. Fourth, magnesium-dependent phosphatidate cytidylyltransferase catalyzes the conversion of PA into CDP-diacylglycerol. Fifth, CDP-diacylglycerol--glycerol-3-phosphate 3-phosphatidyltransferase synthesizes phosphatidylglycerophosphate (PGP). Sixth, phosphatidylglycerophosphatase and protein-tyrosine phosphatase dephosphorylates PGP to form phosphatidylglycerol (PG). Last, cardiolipin synthase catalyzes the synthesis of cardiolipin by transferring a phosphatidyl group from a second CDP-diacylglycerol to PG. It requires a divalent metal cation cofactor.

## Proteins
Glycerol-3-phosphate dehydrogenase [NAD(+)], cytoplasmic (Gpd1, P13707); Glycerol-3-phosphate dehydrogenase [NAD(+)], cytoplasmic (Gpd1, Q5DTS5); 1-Acyl-sn-glycerol-3-phosphate acyltransferase epsilon (Agpat5, Q9D1E8); 1-acyl-sn-glycerol-3-phosphate acyltransferase epsilon (Agpat5, Q8CGN6); Phosphatidate cytidylyltransferase 2 (Cds2, Q99L43); Phosphatidate cytidylyltransferase 2 (Cds2, Q6NSU1); CDP-diacylglycerol--glycerol-3-phosphate 3-phosphatidyltransferase, mitochondrial (Pgs1, Q8BHF7); CDP-diacylglycerol--glycerol-3-phosphate 3-phosphatidyltransferase, mitochondrial (Pgs1, Q8R4R7); Phosphatidylglycerophosphatase and protein-tyrosine phosphatase 1 (Ptpmt1, Q66GT5); Phosphatidylglycerophosphatase and protein-tyrosine phosphatase 1 (Ptpmt1, Q9D622); Glycerol-3-phosphate acyltransferase; Cardiolipin synthase

## Genes in the diagram
Gpam, Crls1

## Metabolites
Arachidonyl-CoA; CDP-DG(20:4(5Z,8Z,11Z,14Z)/18:1(9Z)); Coenzyme A; Cytidine monophosphate; Cytidine triphosphate; Dihydroxyacetone phosphate; Glycerol 3-phosphate; Hydrogen Ion; LysoPA(20:4(5Z,8Z,11Z,14Z)/0:0); NAD; NADH; Oleoyl-CoA; PA(20:4(5Z,8Z,11Z,14Z)/18:1(9Z)); PG(16:0/16:0); PGP(20:4(5Z,8Z,11Z,14Z)/18:1(9Z)); Phosphate; Pyrophosphate; Water

## Reactions among these elements
1. Dihydroxyacetone phosphate + NADH => Glycerol 3-phosphate + NAD; catalyst: Glycerol-3-phosphate dehydrogenase [NAD(+)], cytoplasmic (Gpd1)
2. Arachidonyl-CoA + Glycerol 3-phosphate => Coenzyme A + LysoPA(20:4(5Z,8Z,11Z,14Z)/0:0); catalyst: Glycerol-3-phosphate acyltransferase (Gpam)
3. LysoPA(20:4(5Z,8Z,11Z,14Z)/0:0) + Oleoyl-CoA => PA(20:4(5Z,8Z,11Z,14Z)/18:1(9Z)) + Coenzyme A; catalyst: 1-Acyl-sn-glycerol-3-phosphate acyltransferase epsilon (Agpat5)
4. Cytidine triphosphate + PA(20:4(5Z,8Z,11Z,14Z)/18:1(9Z)) => Pyrophosphate + CDP-DG(20:4(5Z,8Z,11Z,14Z)/18:1(9Z)); catalyst: Phosphatidate cytidylyltransferase 2 (Cds2)
5. CDP-DG(20:4(5Z,8Z,11Z,14Z)/18:1(9Z)) + Glycerol 3-phosphate => PGP(20:4(5Z,8Z,11Z,14Z)/18:1(9Z)) + Cytidine monophosphate; catalyst: CDP-diacylglycerol--glycerol-3-phosphate 3-phosphatidyltransferase, mitochondrial (Pgs1)

## References
PMID 3027100, PMID 3755721, PMID 3015943, PMID 1721057, PMID 16682971, PMID 16141072